A KEGG organism pathway
Organism: Saccharolobus islandicus Y.N.15.51 (Prokaryotes > Archaea > Thermoproteota > Saccharolobus)
The steps and any description are KEGG's general ones. This genome's genes are matched to them by orthology.

[Reaction sequence 1 (genes listed for only part of it)]
(1) Glycine + NAD+ => ADP-5-ethyl-4-methylthiazole-2-carboxylate. NAD+ + Glycine + Hydrogen sulfide <=> Nicotinamide + ADP-5-ethyl-4-methylthiazole-2-carboxylate + 3 H2O (R12026, EC 2.4.2.59). Catalysed by sulfide-dependent adenosine diphosphate thiazole synthase: YN1551_1140.
(2) ADP-5-ethyl-4-methylthiazole-2-carboxylate => 2-(2-Carboxy-4-methylthiazol-5-yl)ethyl phosphate. Reaction R10711. No gene is listed for this step.
(3) New starting compound: Aminoimidazole ribotide => 4-Amino-2-methyl-5-(phosphooxymethyl)pyrimidine. Reaction R03472. No gene is listed for this step.
(4) 4-Amino-2-methyl-5-(phosphooxymethyl)pyrimidine => 4-Amino-5-hydroxymethyl-2-methylpyrimidine diphosphate. ATP + 4-Amino-2-methyl-5-(phosphooxymethyl)pyrimidine <=> ADP + 4-Amino-5-hydroxymethyl-2-methylpyrimidine diphosphate (R04509, EC 2.7.4.7). Catalysed by hydroxymethylpyrimidine kinase / phosphomethylpyrimidine kinase / thiamine-phosphate diphosphorylase: YN1551_2791.
(5) 4-Amino-5-hydroxymethyl-2-methylpyrimidine diphosphate + 2-(2-Carboxy-4-methylthiazol-5-yl)ethyl phosphate => Thiamin monophosphate. 4-Amino-5-hydroxymethyl-2-methylpyrimidine diphosphate + 2-(2-Carboxy-4-methylthiazol-5-yl)ethyl phosphate <=> Thiamin monophosphate + Diphosphate + CO2 (R10712, EC 2.5.1.3). Catalysed by hydroxymethylpyrimidine kinase / phosphomethylpyrimidine kinase / thiamine-phosphate diphosphorylase: YN1551_2791; thiamine-phosphate diphosphorylase: YN1551_0714.
(6) Thiamin monophosphate => Thiamin diphosphate. ATP + Thiamin monophosphate <=> ADP + Thiamin diphosphate (R00617, EC 2.7.4.16). Catalysed by thiamine-monophosphate kinase: YN1551_0944.

[Reaction sequence 2 (genes listed for only part of it)]
(1) 5-(2-Hydroxyethyl)-4-methylthiazole => 4-Methyl-5-(2-phosphooxyethyl)thiazole. Reaction R04448. No gene is listed for this step.
(2) New starting compound: 4-Amino-5-hydroxymethyl-2-methylpyrimidine => 4-Amino-2-methyl-5-(phosphooxymethyl)pyrimidine. ATP + 4-Amino-5-hydroxymethyl-2-methylpyrimidine <=> ADP + 4-Amino-2-methyl-5-(phosphooxymethyl)pyrimidine (R03471, EC 2.7.1.49). Catalysed by hydroxymethylpyrimidine kinase / phosphomethylpyrimidine kinase / thiamine-phosphate diphosphorylase: YN1551_2791.
(3) 4-Amino-2-methyl-5-(phosphooxymethyl)pyrimidine => 4-Amino-5-hydroxymethyl-2-methylpyrimidine diphosphate. Reaction R04509 (YN1551_2791), as in step 4 of reaction sequence 1.
(4) 4-Amino-5-hydroxymethyl-2-methylpyrimidine diphosphate + 4-Methyl-5-(2-phosphooxyethyl)thiazole => Thiamin monophosphate. 4-Amino-5-hydroxymethyl-2-methylpyrimidine diphosphate + 4-Methyl-5-(2-phosphooxyethyl)thiazole <=> Diphosphate + Thiamin monophosphate (R03223, EC 2.5.1.3). Catalysed by hydroxymethylpyrimidine kinase / phosphomethylpyrimidine kinase / thiamine-phosphate diphosphorylase: YN1551_2791; thiamine-phosphate diphosphorylase: YN1551_0714.

[Further reactions]
- Adenylyl-[sulfur-carrier protein] => Thiocarboxy-[sulfur-carrier protein]. [Enzyme]-S-sulfanylcysteine + Adenylyl-[sulfur-carrier protein] + Reduced acceptor <=> AMP + Thiocarboxy-[sulfur-carrier protein] + [Enzyme]-cysteine + Acceptor (R07461, EC 2.8.1.4). Catalysed by tRNA uracil 4-sulfurtransferase: YN1551_1039.
- Thiamin diphosphate => Thiamin monophosphate. Thiamin diphosphate + H2O <=> Thiamin monophosphate + Orthophosphate (R00615, EC 3.6.1.15). Catalysed by nucleoside-triphosphatase: YN1551_3158.
- Thiamin diphosphate => Thiamin triphosphate. Thiamin diphosphate + ADP <=> Thiamin triphosphate + AMP (R11319, EC 2.7.4.3). Catalysed by adenylate kinase: YN1551_1404.
- Thiamine => 4-Amino-5-hydroxymethyl-2-methylpyrimidine + 5-(2-Hydroxyethyl)-4-methylthiazole. Thiamine + H2O <=> 4-Amino-5-hydroxymethyl-2-methylpyrimidine + 5-(2-Hydroxyethyl)-4-methylthiazole + H+ (R02133, EC 3.5.99.2). Catalysed by thiaminase (transcriptional activator TenA): YN1551_0023, YN1551_3080.
- 4-Amino-5-aminomethyl-2-methylpyrimidine => 4-Amino-5-hydroxymethyl-2-methylpyrimidine. 4-Amino-5-aminomethyl-2-methylpyrimidine + H2O <=> 4-Amino-5-hydroxymethyl-2-methylpyrimidine + Ammonia (R09993, EC 3.5.99.2). Catalysed by thiaminase (transcriptional activator TenA): YN1551_0023, YN1551_3080.

The pathway described above: Thiamine metabolism - Saccharolobus islandicus Y.N.15.51
KEGG pathway sin00730
Class: Metabolism > Metabolism of cofactors and vitamins
